map00740 in Lactiplantibacillus plantarum WCFS1
Subsystem of AU3 (SystemsBioinformatics/pub-data), a genome-scale metabolic model of Lactiplantibacillus plantarum WCFS1. It holds 16 reactions and 27 genes.

reaction | equation | compartment | EC | gene rule | PMID
DB4PS: 3,4-Dihydroxy-2-butanone-4-phosphate synthase | D-Ribulose 5-phosphate => 3,4-dihydroxy-2-butanone 4-phosphate + Formate + H+ | cytosol | 4.1.99.12 | lp_1437 | -
RBFSa: Riboflavin synthase | 4-(1-D-Ribitylamino)-5-aminouracil + 3,4-dihydroxy-2-butanone 4-phosphate => 6,7-Dimethyl-8-(1-D-ribityl)lumazine + 2 H2O + Phosphate | cytosol | 2.5.1.78, 2.5.1.9 | lp_1438 and lp_1436 | -
RBFSb: Riboflavin synthase | 2 6,7-Dimethyl-8-(1-D-ribityl)lumazine => Riboflavin C17H20N4O6 + 4-(1-D-Ribitylamino)-5-aminouracil | cytosol | 2.5.1.9 | lp_1438 and lp_1436 | -
FLVRx: Flavin reductase (NAD) | Riboflavin C17H20N4O6 + NADH + H+ => Reduced riboflavin + NAD+ | cytosol | 1.5.1.36, 1.5.1.41 | (lp_0062) or (lp_2590) or (lp_2968) | -
FLVR: Flavin reductase | H+ + Riboflavin C17H20N4O6 + NADPH => NADP+ + Reduced riboflavin | cytosol | 1.5.1.30, 1.5.1.41 | (lp_0062) or (lp_2590) or (lp_2968) | -
RBFK: Riboflavin kinase | Riboflavin C17H20N4O6 + ATP C10H12N5O13P3 => H+ + ADP C10H12N5O10P2 + FMN C17H19N4O9P | cytosol | 2.7.1.26 | (lp_0850) or (lp_2031) | -
AFAT: ATP:FMN adenylyltransferase | FMN C17H19N4O9P + 2 H+ + ATP C10H12N5O13P3 => FAD + Diphosphate | cytosol | 2.7.7.2 | (lp_0850) or (lp_2031) | -
ACP1_FMN: Acid phosphatase (FMN) | FMN C17H19N4O9P + H2O => Riboflavin C17H20N4O6 + Phosphate | cytosol | 3.1.3.102, 3.1.3.2 | (lp_0395) or (lp_2913) or (lp_2787) | -
FMNRx: FMN reductase | H+ + NADH + FMN C17H19N4O9P => NAD+ + Reduced FMN | cytosol | 1.5.1.-, 1.5.1.36, 1.5.1.39 | lp_1350 | -
FMNAT: FMN adenylyltransferase | FMN C17H19N4O9P + ATP C10H12N5O13P3 + H+ => FAD + Diphosphate | cytosol | 2.7.7.2 | (lp_0850) or (lp_2031) | -
FMNRx2: FMN reductase | H+ + NADPH + FMN C17H19N4O9P => NADP+ + Reduced FMN | cytosol | 1.5.1.-, 1.5.1.38, 1.5.1.39 | (lp_0055) or (lp_3125) or (lp_0952) or (lp_1113) or (lp_2733) or (lp_2732) or (lp_0244) or (lp_3491) or (lp_0127) or (lp_1425) or (lp_1424) or (lp_3244) | -
GTPCII2: GTP cyclohydrolase II (25drapp) | 3 H2O + GTP C10H12N5O14P3 => Formate + Diphosphate + 2 H+ + 2,5-Diamino-6-(ribosylamino)-4-(3H)-pyrimidinone 5'-phosphate | cytosol | 3.5.4.25 | lp_1437 | -
NADDP: NAD diphosphatase | H2O + NAD+ => NMN C11H14N2O8P + AMP C10H12N5O7P + 2 H+ | cytosol | 3.6.1.22, 3.6.1.9 | (lp_1145) or (lp_3123) | -
UDPGPpp: UDPglucose pyrophosphohydrolase | H2O + UDPglucose => UMP C9H11N2O9P + 2 H+ + D-Glucose 1-phosphate | periplasm | 3.6.1.45, 3.6.1.8, 3.6.1.9 | lp_2237 | -
APRAUR: 5-amino-6-(5-phosphoribosylamino)uracil reductase | NADPH + H+ + 5-Amino-6-(5'-phosphoribosylamino)uracil => 5-Amino-6-(5'-phosphoribitylamino)uracil + NADP+ | cytosol | 1.1.1.193 | lp_1438 and lp_1436 | -
PMDPHT: Pyrimidine phosphatase | H2O + 5-Amino-6-(5'-phosphoribitylamino)uracil => Phosphate + 4-(1-D-Ribitylamino)-5-aminouracil | cytosol | 3.1.3.-, 3.1.3.104 | (lp_0395) or (lp_2913) or (lp_1438 and lp_1436) | -